One subsystem of iSF_1195 (pascalaldo/bigg_models_data), a genome-scale metabolic model of an organism or community that the file does not name: 38 reactions and 29 genes.
The model file names no subsystems; reactions are grouped by the subsystem or pathway that their identifiers have in BiGG, VMH, KEGG or MetaCyc, so a group may be only a fragment of its pathway.

1. D-alanine-D-alanine dipeptidase, EC 3.4.13.22
   D-Alanyl-D-alanine + H2O => 2 D-Alanine  (cytosol)
   Genes: ddpX

2. murein D,D-endopeptidase (murein3px4p) (periplasm)
   H2O + two disacharide linked murein units, tripeptide crosslinked tetrapeptide (A2pm->D-ala) (middle of chain) => two linked disacharide tetrapeptide and tripeptide murein units (uncrosslinked, middle of chain)  (periplasm)
   Genes: SF3222 or SF2404 or SF2219

3. murein lytic transglycosylase (murein4p3p) (periplasm)
   two linked disacharide tetrapeptide and tripeptide murein units (uncrosslinked, middle of chain) => N-Acetyl-D-glucosamine(anhydrous)N-Acetylmuramyl-tripeptide + N-Acetyl-D-glucosamine(anhydrous)N-Acetylmuramyl-tetrapeptide  (periplasm)
   Genes: SF1183 or SF2605 or SF2960 or SF4424 or SF2827 or SF2724

4. N-Acetyl-D-glucosamine(anhydrous)N-Acetylmuramyl-tripeptide amidase (periplasm)
   N-Acetyl-D-glucosamine(anhydrous)N-Acetylmuramyl-tripeptide + H2O => L-alanine-D-glutamate-meso-2,6-diaminoheptanedioate + N-Acetyl-D-glucosamine(anhydrous)N-Acetylmuramic acid  (periplasm)
   Genes: SF2488 or SF2828 or SF4324

5. tripeptide (LalaDgluMdap) transport via ABC system (periplasm)
   L-alanine-D-glutamate-meso-2,6-diaminoheptanedioate [periplasm] + ATP [cytosol] + H2O [cytosol] => L-alanine-D-glutamate-meso-2,6-diaminoheptanedioate [cytosol] + ADP [cytosol] + H+ [cytosol] + Phosphate [cytosol]
   Genes: SF1841 and SF1245 and SF1246 and SF1247 and SF1248

6. L-alanyl-gamma-D-glutamyl-meso-diaminopimelate hydrolase
   L-alanine-D-glutamate-meso-2,6-diaminoheptanedioate + H2O => meso-2,6-Diaminoheptanedioate + L-alanine-D-glutamate  (cytosol)
   Genes: SF1332

7. L-alanyl-gamma-glutamate epimerase, EC 5.1.1.20
   L-alanine-D-glutamate <=> L-alanine-L-glutamate  (cytosol)
   Genes: SF1331

8. L-alanyl-gamma-L-glutamate peptidase, EC 3.4.13.18
   L-alanine-L-glutamate + H2O => L-Alanine + L-Glutamate  (cytosol)
   Genes: SF0285

9. UDP-N-acetylmuramate:L-alanyl-gamma-D-glutamyl-meso-diaminopimelate ligase
   L-alanine-D-glutamate-meso-2,6-diaminoheptanedioate + ATP + UDP-N-acetylmuramate => ADP + H+ + Phosphate + UDP-N-acetylmuramoyl-L-alanyl-D-gamma-glutamyl-meso-2,6-diaminopimelate  (cytosol)
   Genes: SF4257

10. GlcNAc-anhMurNAc transport in via proton symport (periplasm)
   N-Acetyl-D-glucosamine(anhydrous)N-Acetylmuramic acid [periplasm] + H+ [periplasm] => N-Acetyl-D-glucosamine(anhydrous)N-Acetylmuramic acid [cytosol] + H+ [cytosol]
   Genes: SF0377

11. N-Acetyl-D-glucosamine(anhydrous)N-Acetylmuramyl beta -1,4-N-acetylglucosaminidase
   N-Acetyl-D-glucosamine(anhydrous)N-Acetylmuramic acid + H2O => N-Acetyl-D-glucosamine + 1,6-anhydrous-N-Acetylmuramate  (cytosol)
   Genes: SF1111

12. N-acetylglucosamine kinase, EC 2.7.1.59
   N-Acetyl-D-glucosamine + ATP => N-Acetyl-D-glucosamine 6-phosphate + ADP + H+  (cytosol)
   Genes: SF1123

13. 1,6-anhydrous-N-Acetylmuramate kinase
   1,6-anhydrous-N-Acetylmuramate + ATP + H2O => N-acetylmuramate 6-phosphate + ADP + H+  (cytosol)
   Genes: SF1667

14. GlcNAc-anhMurNAc tripeptide transport in via proton symport (periplasm)
   N-Acetyl-D-glucosamine(anhydrous)N-Acetylmuramyl-tripeptide [periplasm] + H+ [periplasm] => N-Acetyl-D-glucosamine(anhydrous)N-Acetylmuramyl-tripeptide [cytosol] + H+ [cytosol]
   Genes: SF0377

15. N-Acetyl-D-glucosamine(anhydrous)N-Acetylmuramyl-tripeptide amidase
   N-Acetyl-D-glucosamine(anhydrous)N-Acetylmuramyl-tripeptide + H2O => L-alanine-D-glutamate-meso-2,6-diaminoheptanedioate + N-Acetyl-D-glucosamine(anhydrous)N-Acetylmuramic acid  (cytosol)
   Genes: SF0107

16. N-Acetyl-D-glucosamine(anhydrous)N-Acetylmuramyl-tripeptide beta -1,4-N-acetylglucosaminidase
   N-Acetyl-D-glucosamine(anhydrous)N-Acetylmuramyl-tripeptide + H2O => N-Acetyl-D-glucosamine + 1,6-anhydrous-N-Acetylmuramyl-tripeptide  (cytosol)
   Genes: SF1111

17. anhydrous-N-Acetylmuramyl-tripeptide amidase
   1,6-anhydrous-N-Acetylmuramyl-tripeptide + H2O => L-alanine-D-glutamate-meso-2,6-diaminoheptanedioate + 1,6-anhydrous-N-Acetylmuramate  (cytosol)
   Genes: SF0107

18. N-Acetyl-D-glucosamine(anhydrous)N-Acetylmuramyl-tetrapeptide amidase (periplasm)
   N-Acetyl-D-glucosamine(anhydrous)N-Acetylmuramyl-tetrapeptide + H2O => L-alanine-D-glutamate-meso-2,6-diaminoheptanedioate-D-alanine + N-Acetyl-D-glucosamine(anhydrous)N-Acetylmuramic acid  (periplasm)
   Genes: SF2488 or SF2828 or SF4324

19. tetrapeptide L,D-carboxypeptidase (periplasm)
   L-alanine-D-glutamate-meso-2,6-diaminoheptanedioate-D-alanine + H2O => L-alanine-D-glutamate-meso-2,6-diaminoheptanedioate + D-Alanine  (periplasm)

20. tetrapeptide (LalaDgluMdapDala) transport via ABC system (periplasm)
   L-alanine-D-glutamate-meso-2,6-diaminoheptanedioate-D-alanine [periplasm] + ATP [cytosol] + H2O [cytosol] => L-alanine-D-glutamate-meso-2,6-diaminoheptanedioate-D-alanine [cytosol] + ADP [cytosol] + H+ [cytosol] + Phosphate [cytosol]
   Genes: SF1244 and SF1245 and SF1246 and SF1247 and SF1248

21. tetrapeptide L,D-carboxypeptidase
   L-alanine-D-glutamate-meso-2,6-diaminoheptanedioate-D-alanine + H2O => L-alanine-D-glutamate-meso-2,6-diaminoheptanedioate + D-Alanine  (cytosol)
   Genes: SF1182

22. UDP-N-acetylmuramate:L-alanyl-gamma-D-glutamyl-meso-diaminopimelate-D-alanine ligase
   L-alanine-D-glutamate-meso-2,6-diaminoheptanedioate-D-alanine + ATP + UDP-N-acetylmuramate => ADP + H+ + Phosphate + UDP-N-acetylmuramoyl-L-alanyl-D-gamma-glutamyl-meso-2,6-diaminopimelate-D-alanine  (cytosol)
   Genes: SF4257

23. UDP-N-acetylmuramoyl-L-alanyl-D-gamma-glutamyl-meso-2,6-diaminopimelate-D-alanine L,D-carboxypeptidase
   H2O + UDP-N-acetylmuramoyl-L-alanyl-D-gamma-glutamyl-meso-2,6-diaminopimelate-D-alanine => D-Alanine + UDP-N-acetylmuramoyl-L-alanyl-D-gamma-glutamyl-meso-2,6-diaminopimelate  (cytosol)
   Genes: SF1182

24. N-Acetyl-D-glucosamine(anhydrous)N-Acetylmuramyl-tetrapeptide L,D-carboxypeptidase (periplasmic)
   N-Acetyl-D-glucosamine(anhydrous)N-Acetylmuramyl-tetrapeptide + H2O => D-Alanine + N-Acetyl-D-glucosamine(anhydrous)N-Acetylmuramyl-tripeptide  (periplasm)

25. GlcNAc-anhMurNAc tetrapeptide transport in via proton symport (periplasm)
   N-Acetyl-D-glucosamine(anhydrous)N-Acetylmuramyl-tetrapeptide [periplasm] + H+ [periplasm] => N-Acetyl-D-glucosamine(anhydrous)N-Acetylmuramyl-tetrapeptide [cytosol] + H+ [cytosol]
   Genes: SF0377

26. N-Acetyl-D-glucosamine(anhydrous)N-Acetylmuramyl-tetrapeptide amidase
   N-Acetyl-D-glucosamine(anhydrous)N-Acetylmuramyl-tetrapeptide + H2O => L-alanine-D-glutamate-meso-2,6-diaminoheptanedioate-D-alanine + N-Acetyl-D-glucosamine(anhydrous)N-Acetylmuramic acid  (cytosol)
   Genes: SF0107

27. N-Acetyl-D-glucosamine(anhydrous)N-Acetylmuramyl-tetrapeptide L,D-carboxypeptidase
   N-Acetyl-D-glucosamine(anhydrous)N-Acetylmuramyl-tetrapeptide + H2O => D-Alanine + N-Acetyl-D-glucosamine(anhydrous)N-Acetylmuramyl-tripeptide  (cytosol)
   Genes: SF1182

28. N-Acetyl-D-glucosamine(anhydrous)N-Acetylmuramyl-tetrapeptide beta -1,4-N-acetylglucosaminidase
   N-Acetyl-D-glucosamine(anhydrous)N-Acetylmuramyl-tetrapeptide + H2O => N-Acetyl-D-glucosamine + 1,6-anhydrous-N-Acetylmuramyl-tetrapeptide  (cytosol)
   Genes: SF1111

29. anhydrous-N-Acetylmuramyl-tetrapeptide amidase
   1,6-anhydrous-N-Acetylmuramyl-tetrapeptide + H2O => L-alanine-D-glutamate-meso-2,6-diaminoheptanedioate-D-alanine + 1,6-anhydrous-N-Acetylmuramate  (cytosol)
   Genes: SF0107

30. anhydrous-N-Acetylmuramyl-tetrapeptide L,D-carboxypeptidase
   1,6-anhydrous-N-Acetylmuramyl-tetrapeptide + H2O => D-Alanine + 1,6-anhydrous-N-Acetylmuramyl-tripeptide  (cytosol)
   Genes: SF1182

31. murein D,D-endopeptidase (murein5px4p) (periplasm)
   H2O + two disacharide linked murein units, pentapeptide crosslinked tetrapeptide (A2pm->D-ala) (middle of chain) => two linked disacharide pentapeptide and tetrapeptide murein units (uncrosslinked, middle of chain)  (periplasm)
   Genes: SF3222 or SF2404 or SF2219

32. murein D,D-endopeptidase (murein4px4px4p) (periplasm)
   H2O + three disacharide linked murein units (tetrapeptide crosslinked tetrapeptide (A2pm->D-ala) & tetrapeptide corsslinked tetrapeptide (A2pm->D-ala)) (middle of chain) => three disacharide linked murein units (tetrapeptide crosslinked tetrapeptide (A2pm->D-ala), one uncrosslinked tetrapaptide) (middle of chain)  (periplasm)
   Genes: SF3222 or SF2404 or SF2219

33. murein lytic transglycosylase (murein4px4p4p) (periplasm)
   three disacharide linked murein units (tetrapeptide crosslinked tetrapeptide (A2pm->D-ala), one uncrosslinked tetrapaptide) (middle of chain) => N-Acetyl-D-glucosamine(anhydrous)N-Acetylmuramyl-tetrapeptide + two disacharide linked murein units, tetrapeptide corsslinked tetrapeptide (A2pm->D-ala) (middle of chain)  (periplasm)
   Genes: SF2724 or SF1183 or SF2960 or SF2605 or SF4424 or SF2827

34. murein D,D-endopeptidase (murein4px4p) (periplasm)
   H2O + two disacharide linked murein units, tetrapeptide corsslinked tetrapeptide (A2pm->D-ala) (middle of chain) => two linked disacharide tetrapeptide murein units (uncrosslinked, middle of chain)  (periplasm)
   Genes: SF3222 or SF2404 or SF2219

35. murein lytic transglycosylase (murein4p4p) (periplasm)
   two linked disacharide tetrapeptide murein units (uncrosslinked, middle of chain) => 2 N-Acetyl-D-glucosamine(anhydrous)N-Acetylmuramyl-tetrapeptide  (periplasm)
   Genes: SF2605 or SF2960 or SF4424 or SF2827 or SF2724 or SF1183

36. murein L,D-endopeptidase (murein3px3p) (periplasm)
   H2O + two disacharide linked murein units, tripeptide crosslinked tripeptide (A2pm->A2pm) (middle of chain) => two linked disacharide tripeptide murein units (uncrosslinked, middle of chain)  (periplasm)

37. murein lytic transglycosylase (murein3p3p) (periplasm)
   two linked disacharide tripeptide murein units (uncrosslinked, middle of chain) => 2 N-Acetyl-D-glucosamine(anhydrous)N-Acetylmuramyl-tripeptide  (periplasm)
   Genes: SF1183 or SF2960 or SF2605 or SF4424 or SF2827 or SF2724

38. murein L,D-endopeptidase (murein5px3p) (periplasm)
   H2O + two disacharide linked murein units, pentapeptide corsslinked tripeptide (A2pm->A2pm) (middle of chain) => two linked disacharide pentapeptide and tripeptide murein units (uncrosslinked, middle of chain)  (periplasm)

Subsystem: Murein Recycling